# Adenine and Adenosine Salvage II (SMP0520731, PW548270)

Organism: Bacteroides massiliensis
Category: Metabolite Pathway / Metabolic
Propagated by homology from SMP0002083

## Summary
The salvage of adenine begins with adenine being transporter into the cytosol through a adeP hydrogen symporter. Once in the cytosol adenine is degraded by reacting with a ribose-1-phosphate through an adenosine phosphorylase resulting in the release of a phosphate and adenosine. Adenosine is then deaminated by reacting with water, a hydrogen ion and an adenosine deaminase resulting in the release of an ammonium and a inosine . Inosine can then be phosphorylated through an ATP driven inosine kinase resulting in the release of an ADP, a hydrogen ion and a IMP